SRR22360815_bin.18 (ParkinsonLab/Chicken_microbiome): long-chain fatty acid activation
Organism: an organism or community that the file does not name
33 reactions and 1 gene.
The model file names no subsystems; reactions are grouped by the subsystem or pathway that their identifiers have in BiGG, VMH, KEGG or MetaCyc, so a group may be only a fragment of its pathway.

- ATP + CoA + Butyrate -> PPi + H+ + AMP + Butyryl-CoA in the cytosol. Butanoate:CoA ligase (AMP-forming) (EC 6.2.1.2, 6.2.1.3), encoded by k141_22469_2704_4353.
- ATP + CoA + Palmitate -> PPi + H+ + AMP + Palmitoyl-CoA in the cytosol. Palmitate:CoA ligase (AMP-forming) (EC 6.2.1.2, 6.2.1.3), encoded by k141_22469_2704_4353.
- ATP + CoA + fa1 -> PPi + AMP + fa1coa in the cytosol. FACOAL140(ISO) (EC 6.2.1.2, 6.2.1.3), encoded by k141_22469_2704_4353.
- ATP + CoA + fa4 -> PPi + AMP + fa4coa in the cytosol. FACOAL150(anteiso) (EC 6.2.1.2, 6.2.1.3), encoded by k141_22469_2704_4353.
- ATP + CoA + fa3 -> PPi + AMP + fa3coa in the cytosol. FACOAL150(ISO) (EC 6.2.1.2, 6.2.1.3), encoded by k141_22469_2704_4353.
- ATP + CoA + fa6 -> PPi + AMP + fa6coa in the cytosol. FACOAL160(ISO) (EC 6.2.1.2, 6.2.1.3), encoded by k141_22469_2704_4353.
- ATP + CoA + fa12 -> PPi + AMP + fa12coa in the cytosol. FACOAL170(anteiso) (EC 6.2.1.2, 6.2.1.3), encoded by k141_22469_2704_4353.
- ATP + CoA + fa11 -> PPi + AMP + fa11coa in the cytosol. FACOAL170(ISO) (EC 6.2.1.2, 6.2.1.3), encoded by k141_22469_2704_4353.
- ATP + CoA + Myristic acid -> PPi + H+ + AMP + Myristoyl-CoA in the cytosol. acyl-coenzyme A ligase (EC 6.2.1.2, 6.2.1.3), encoded by k141_22469_2704_4353.
- ATP [cytosol] + CoA [cytosol] + H+ [extracellular space] + Decanoate [extracellular space] -> PPi [cytosol] + 2 H+ [cytosol] + AMP [cytosol] + Decanoyl-CoA [cytosol]. fatty-acid-CoA ligase (decanoate transport via vectoral Co-A coupling) (EC 6.2.1.2, 6.2.1.3), encoded by k141_22469_2704_4353.
- ATP [cytosol] + CoA [cytosol] + H+ [extracellular space] + ddca [extracellular space] -> PPi [cytosol] + 2 H+ [cytosol] + AMP [cytosol] + Lauroyl-CoA [cytosol]. fatty-acid-CoA ligase (dodecanoate transport via vectoral Co-A coupling) (EC 6.2.1.2, 6.2.1.3), encoded by k141_22469_2704_4353.
- ATP [cytosol] + CoA [cytosol] + H+ [extracellular space] + Myristic acid [extracellular space] -> PPi [cytosol] + 2 H+ [cytosol] + AMP [cytosol] + Myristoyl-CoA [cytosol]. fatty-acid-CoA ligase (tetradecanoate transport via vectoral Co-A coupling) (EC 6.2.1.2, 6.2.1.3), encoded by k141_22469_2704_4353.
- ATP [cytosol] + CoA [cytosol] + H+ [extracellular space] + tetradecenoate [extracellular space] -> PPi [cytosol] + H+ [cytosol] + AMP [cytosol] + Tetradecenoyl-CoA [cytosol]. fatty-acid-CoA ligase (tetradecenoate transport via vectoral Co-A coupling) (EC 6.2.1.2, 6.2.1.3), encoded by k141_22469_2704_4353.
- ATP [cytosol] + CoA [cytosol] + H+ [extracellular space] + Palmitate [extracellular space] -> PPi [cytosol] + 2 H+ [cytosol] + AMP [cytosol] + Palmitoyl-CoA [cytosol]. fatty-acid-CoA ligase (hexadecanoate transport via vectoral Co-A coupling) (EC 6.2.1.2, 6.2.1.3), encoded by k141_22469_2704_4353.
- ATP [cytosol] + CoA [cytosol] + H+ [extracellular space] + hexadecenoate [extracellular space] -> PPi [cytosol] + H+ [cytosol] + AMP [cytosol] + Hexadecenoyl-CoA [cytosol]. fatty-acid-CoA ligase (hexadecenoate transport via vectoral Co-A coupling) (EC 6.2.1.2, 6.2.1.3), encoded by k141_22469_2704_4353.
- ATP [cytosol] + CoA [cytosol] + H+ [extracellular space] + ocdca [extracellular space] -> PPi [cytosol] + 2 H+ [cytosol] + AMP [cytosol] + strcoa [cytosol]. fatty-acid-CoA ligase (octadecanoate transport via vectoral Co-A coupling) (EC 6.2.1.2, 6.2.1.3), encoded by k141_22469_2704_4353.
- ATP [cytosol] + CoA [cytosol] + H+ [extracellular space] + octadecenoate [extracellular space] -> PPi [cytosol] + H+ [cytosol] + AMP [cytosol] + Octadecenoyl-CoA [cytosol]. fatty-acid-CoA ligase (octadecenoate transport via vectoral Co-A coupling) (EC 6.2.1.2, 6.2.1.3), encoded by k141_22469_2704_4353.
- ATP [cytosol] + CoA [cytosol] + H+ [extracellular space] + Hexanoate [extracellular space] -> PPi [cytosol] + 2 H+ [cytosol] + AMP [cytosol] + Hexanoyl-CoA [cytosol]. fatty-acid-CoA ligase (hexanoate transport via vectoral Co-A coupling) (EC 6.2.1.2, 6.2.1.3), encoded by k141_22469_2704_4353.
- ATP [cytosol] + CoA [cytosol] + H+ [extracellular space] + octanoate [extracellular space] -> PPi [cytosol] + 2 H+ [cytosol] + AMP [cytosol] + Octanoyl-CoA [cytosol]. fatty-acid-CoA ligase (octanoate transport via vectoral Co-A coupling) (EC 6.2.1.2, 6.2.1.3), encoded by k141_22469_2704_4353.
- ATP + CoA + octanoate -> PPi + H+ + AMP + Octanoyl-CoA in the cytosol. octanoyl-CoA ligase (EC 6.2.1.2, 6.2.1.3), encoded by k141_22469_2704_4353.
- ATP + CoA + octadecynoate -> PPi + AMP + Octadecynoyl-CoA in the cytosol. fatty-acid--CoA ligase (octadecynoate) (EC 6.2.1.2, 6.2.1.3), encoded by k141_22469_2704_4353.
- ATP + CoA + ocdca -> PPi + H+ + AMP + strcoa in the cytosol. acyl-coenzyme A ligase (EC 6.2.1.2, 6.2.1.3), encoded by k141_22469_2704_4353.
- ATP + CoA + ddca -> PPi + H+ + AMP + Lauroyl-CoA in the cytosol. acyl-coenzyme A ligase (EC 6.2.1.2, 6.2.1.3), encoded by k141_22469_2704_4353.
- ATP + CoA + Decanoate -> PPi + H+ + AMP + Decanoyl-CoA in the cytosol. fatty-acid--CoA ligase (decanoate), peroxisomal (EC 6.2.1.2, 6.2.1.3), encoded by k141_22469_2704_4353.
- ATP + CoA + Fatty acid (Iso-C16:1) <-> PPi + H+ + AMP + Iso-C16:1 CoA in the cytosol. fatty-acid--CoA ligase (Iso-C16:1) (EC 6.2.1.2, 6.2.1.3), encoded by k141_22469_2704_4353.
- ATP + CoA + Fatty acid (Anteiso-C17:1) <-> PPi + H+ + AMP + Anteiso-C17:1 CoA in the cytosol. fatty-acid--CoA ligase (anteiso-C17:1) (EC 6.2.1.2, 6.2.1.3), encoded by k141_22469_2704_4353.
- ATP + CoA + Fatty acid (Iso-C17:1) <-> PPi + H+ + AMP + Iso-C17:1 CoA in the cytosol. fatty-acid--CoA ligase (Iso-C17:1) (EC 6.2.1.2, 6.2.1.3), encoded by k141_22469_2704_4353.
- ATP + CoA + fa1 -> PPi + AMP + Iso-C14:0 CoA in the cytosol. fatty-acid--CoA ligase (Iso-C14:0) (EC 6.2.1.2, 6.2.1.3), encoded by k141_22469_2704_4353.
- ATP + CoA + fa4 -> PPi + AMP + Anteiso-C15:0 CoA in the cytosol. fatty-acid--CoA ligase (anteiso-C15:0) (EC 6.2.1.2, 6.2.1.3), encoded by k141_22469_2704_4353.
- ATP + CoA + fa3 -> PPi + AMP + Iso-C15:0 CoA in the cytosol. fatty-acid--CoA ligase (Iso-C15:0) (EC 6.2.1.2, 6.2.1.3), encoded by k141_22469_2704_4353.
- ATP + CoA + fa6 -> PPi + AMP + Iso-C16:0 CoA in the cytosol. fatty-acid--CoA ligase (Iso-C16:0) (EC 6.2.1.2, 6.2.1.3), encoded by k141_22469_2704_4353.
- ATP + CoA + fa11 -> PPi + AMP + Iso-C17:0 CoA in the cytosol. fatty-acid--CoA ligase (Iso-C17:0) (EC 6.2.1.2, 6.2.1.3), encoded by k141_22469_2704_4353.
- ATP + CoA + Oleate -> PPi + H+ + AMP + cis-octadec-9-enoyl-coa in the cytosol. acyl coa transferase (c18:1(c9)) (EC 6.2.1.2, 6.2.1.3), encoded by k141_22469_2704_4353.